1262769.0 (lanl/friendlyNets): Phenylalanine metabolism
Organism: Clostridium sp. CAG:1013
3 reactions and 6 genes.
The model file names no subsystems; reactions are grouped by the subsystem or pathway that their identifiers have in BiGG, VMH, KEGG or MetaCyc, so a group may be only a fragment of its pathway.

1. acetaldehyde:NAD+ oxidoreductase (CoA-acetylating), EC 1.2.1.10
   Acetaldehyde + NAD + CoA <=> NADH + Acetyl-CoA + H+  (cytosol)
   Genes: CCX37739.1 or CCX36784.1 or CCX36784.1

2. 4-hydroxy-2-oxopentanoate pyruvate-lyase (acetaldehyde-forming), EC 4.1.3.39
   Pyruvate + Acetaldehyde <=> 4-Hydroxy-2-oxovalerate  (cytosol)
   Genes: CCX37713.1

3. L-Phenylalanine:2-oxoglutarate aminotransferase, EC 2.6.1.1, 2.6.1.5, 2.6.1.57
   2-Oxoglutarate + L-Phenylalanine <=> L-Glutamate + Phenylpyruvate  (cytosol)
   Genes: CCX37064.1 or CCX38228.1 or CCX37346.1

Genes: CCX37739.1, CCX36784.1, CCX37713.1, CCX37064.1, CCX38228.1, CCX37346.1